A KEGG organism pathway
Organism: Citrobacter amalonaticus FDAARGOS_165 (Prokaryotes > Bacteria > Enterobacteria > Citrobacter)
Derived from the reference map by orthology, which does not show that the pathway is active here.
Only part of this genome's gene assignments is listed here.

Reactions:
- 3-Oxo-OPC8-CoA => OPC6-CoA. OPC6-CoA + Acetyl-CoA <=> CoA + 3-Oxo-OPC8-CoA (R07891, EC 2.3.1.16). Catalysed by acetyl-CoA acyltransferase: fadA (AL524_03675), fadI (AL524_10330).
- 3-Oxo-OPC6-CoA => OPC4-CoA. OPC4-CoA + Acetyl-CoA <=> CoA + 3-Oxo-OPC6-CoA (R07895, EC 2.3.1.16). Catalysed by acetyl-CoA acyltransferase: fadA, fadI.
- 3-Oxo-OPC4-CoA => (+)-7-Isojasmonic acid CoA. (+)-7-Isojasmonic acid CoA + Acetyl-CoA <=> CoA + 3-Oxo-OPC4-CoA (R07899, EC 2.3.1.16). Catalysed by acetyl-CoA acyltransferase: fadA, fadI.
- Phosphatidylcholine => (9Z,12Z,15Z)-Octadecatrienoic acid. Phosphatidylcholine + H2O <=> 1-Acyl-sn-glycero-3-phosphocholine + (9Z,12Z,15Z)-Octadecatrienoic acid (R07859, EC 3.1.1.4). Catalysed by phospholipase A1/A2: AL524_03565.
- Phosphatidylcholine => (9Z,12Z,15Z)-Octadecatrienoic acid. Phosphatidylcholine + H2O <=> 2-Acyl-sn-glycero-3-phosphocholine + (9Z,12Z,15Z)-Octadecatrienoic acid (R07860, EC 3.1.1.32). Catalysed by phospholipase A1/A2: AL524_03565.

The pathway described above: alpha-Linolenic acid metabolism - Citrobacter amalonaticus FDAARGOS_165
KEGG pathway caf00592
Class: Metabolism > Lipid metabolism
